Nitrogen metabolism - Desulfovibrio sp. 86
KEGG pathway delf00910
Organism: Desulfovibrio sp. 86 (Prokaryotes > Bacteria > Thermodesulfobacteriota > Desulfovibrio)
Genes are placed on KEGG's reference pathway by orthology. The organism may not use every step.
Only part of this genome's gene assignments is listed here.
Class: Metabolism > Energy metabolism

Reactions
  Nitrogen => Ammonia. 16 ATP + Nitrogen + 8 Reduced ferredoxin + 8 H+ + 16 H2O <=> 16 Orthophosphate + 16 ADP + 8 Oxidized ferredoxin + 2 Ammonia + Hydrogen (R05185, EC 1.18.6.1). Catalysed by nitrogenase delta subunit: anfG (DESU86_0807); nitrogenase molybdenum-iron protein alpha chain: anfD (DESU86_0806), nifD (DESU86_2155); nitrogenase iron protein NifH: anfH (DESU86_0803), nifH (DESU86_2158).
  Nitrate <=> Nitrite. Nitrite + Acceptor + H2O <=> Nitrate + Reduced acceptor (R00798, EC 1.7.99.-). Catalysed by nitrate reductase (cytochrome): napA (DESU86_0841).
  Nitrate => Nitrite. 2 Ferrocytochrome + Nitrate <=> 2 Ferricytochrome + Nitrite + H2O (R03071, EC 1.9.6.1). Catalysed by nitrate reductase (cytochrome): napA.
  Nitrite => Ammonia. Ammonia + 2 H2O + 6 Ferricytochrome c <=> Nitrite + 6 Ferrocytochrome c + 6 H+ (R05712, EC 1.7.2.2). Catalysed by nitrite reductase (cytochrome c-552): nrfA (DESU86_1814).
  Ammonia => L-Glutamine. ATP + L-Glutamate + Ammonia <=> ADP + Orthophosphate + L-Glutamine (R00253, EC 6.3.1.2). Catalysed by glutamine synthetase: glnA (DESU86_0048), glnA (DESU86_2874).
  L-Glutamate <=> Ammonia. L-Glutamate + NADP+ + H2O <=> 2-Oxoglutarate + Ammonia + NADPH + H+ (R00248, EC 1.4.1.13, 1.4.1.4). Catalysed by glutamate dehydrogenase (NADP+): gdh (DESU86_0041); glutamate synthase (NADPH) small chain: sudA (DESU86_1072), sudA (DESU86_1370).
  L-Glutamine => L-Glutamate. 2 L-Glutamate + NADP+ <=> L-Glutamine + 2-Oxoglutarate + NADPH + H+ (R00114, EC 1.4.1.13). Catalysed by glutamate synthase (NADPH) small chain: sudA.
  Hydroxylamine => Ammonia. Ammonia + NAD+ + H2O <=> Hydroxylamine + NADH + H+ (R00143, EC 1.7.99.1). Catalysed by hydroxylamine reductase: hcp (DESU86_0686).
